Organism: Homo sapiens
Category: Metabolic

Summary
A triglyceride (TG, triacylglycerol, TAG, or triacylglyceride) is an ester derived from glycerol and three fatty acids. Triglycerides are the main constituents of body fat in humans and other animals, as well as vegetable fat. They are also present in the blood to enable the bidirectional transference of adipose fat and blood glucose from the liver, and are a major component of human skin oils. (Wikipedia) De novo biosynthesis of triglycerides is also known as the phosphatidic acid pathway, and it is mainly associated with the liver and adipose tissue. All membrane-localized enzymes are coloured dark green in the image. First, dihydroxyacetone phosphate (or glycerone phosphate) from glycolysis is used by the cytosolic enzyme glycerol-3-phosphate dehydrogenase [NAD(+)] to synthesize sn-glycerol 3-phosphate. Second, the mitochondrial outer membrane enzyme glycerol-3-phosphate acyltransferase esterifies an acyl-group to the sn-1 position of sn-glycerol 3-phosphate to form 1-acyl-sn-glycerol 3-phosphate (lysophosphatidic acid or LPA). The next three steps are localized to the endoplasmic reticulum membrane. The enzyme 1-acyl-sn-glycerol-3-phosphate acyltransferase converts LPA into phosphatidic acid (1,2-diacyl-sn-glycerol 3-phosphate) by esterifying an acyl-group to the sn-2 position of the glycerol backbone. Next, magnesium-dependent phosphatidate phosphatase catalyzes the conversion of phosphatidic acid into diacylglycerol. Last, the enzyme diacylglycerol O-acyltransferase synthesizes triacylglycerol from diacylglycerol and a fatty acyl-CoA.

Proteins
Glycerol-3-phosphate acyltransferase 1, mitochondrial (GPAM, Q9HCL2); Glycerol-3-phosphate dehydrogenase [NAD(+)], cytoplasmic (GPD1, P21695); 1-acyl-sn-glycerol-3-phosphate acyltransferase alpha (AGPAT1, Q99943); Diacylglycerol O-acyltransferase 1 (DGAT1, O75907); Phosphatidate phosphatase LPIN1 (LPIN1, Q14693)

Metabolites
Coenzyme A; DG(14:0/22:2(13Z,16Z)/0:0); Dihydroxyacetone phosphate; Docosadienoyl-CoA; Glycerol 3-phosphate; Hydrogen Ion; LPA(14:0/0:0); NAD; NADH; PA(14:0/22:2(13Z,16Z)); Phosphate; TG(14:0/22:2(13Z,16Z)/18:1(11Z)); Tetradecanoyl-CoA; Water; cis-Vaccenoyl-CoA

Reactions
1. NADH + Dihydroxyacetone phosphate + Hydrogen Ion => NAD + Glycerol 3-phosphate; enzyme: Glycerol-3-phosphate dehydrogenase [NAD(+)], cytoplasmic (GPD1)
2. Tetradecanoyl-CoA + Glycerol 3-phosphate => Coenzyme A + LPA(14:0/0:0); enzyme: Glycerol-3-phosphate acyltransferase 1, mitochondrial (GPAM)
3. LPA(14:0/0:0) + Docosadienoyl-CoA => Coenzyme A + PA(14:0/22:2(13Z,16Z)); enzyme: 1-acyl-sn-glycerol-3-phosphate acyltransferase alpha (AGPAT1)
4. Water + PA(14:0/22:2(13Z,16Z)) => Phosphate + DG(14:0/22:2(13Z,16Z)/0:0); enzyme: Phosphatidate phosphatase LPIN1 (LPIN1)
5. DG(14:0/22:2(13Z,16Z)/0:0) + cis-Vaccenoyl-CoA => Coenzyme A + TG(14:0/22:2(13Z,16Z)/18:1(11Z)); enzyme: Diacylglycerol O-acyltransferase 1 (DGAT1)

Linked pathways
Glycolysis via Dihydroxyacetone phosphate

References
PMID 18238778, PMID 21873652, PMID 16214399, PMID 8944226, PMID 24549054, PMID 7772607, PMID 14702039, PMID 17974005

Pathway: De Novo Triacylglycerol Biosynthesis TG(14:0/22:2(13Z,16Z)/18:1(11Z)) (SMP0016689, PW017564)